Cardiolipin Biosynthesis CL(10:0/14:0/23:0/23:0) (SMP0177593)

Organism: Homo sapiens
Category: Metabolite Pathway / Metabolic

Description:
Cardiolipin (CL) is an important component of the inner mitochondrial membrane where it constitutes about 20% of the total lipid composition. It is essential for the optimal function of numerous enzymes that are involved in mitochondrial energy metabolism (Wikipedia). Cardiolipin biosynthesis occurs mainly in the mitochondria, but there also exists an alternative synthesis route for CDP-diacylglycerol that takes place in the endoplasmic reticulum. This second route may supplement this pathway. All membrane-localized enzymes are coloured dark green in the image. First, dihydroxyacetone phosphate (or glycerone phosphate) from glycolysis is used by the cytosolic enzyme glycerol-3-phosphate dehydrogenase [NAD(+)] to synthesize sn-glycerol 3-phosphate. Second, the mitochondrial outer membrane enzyme glycerol-3-phosphate acyltransferase esterifies an acyl-group to the sn-1 position of sn-glycerol 3-phosphate to form 1-acyl-sn-glycerol 3-phosphate (lysophosphatidic acid or LPA). Third, the enzyme 1-acyl-sn-glycerol-3-phosphate acyltransferase converts LPA into phosphatidic acid (PA or 1,2-diacyl-sn-glycerol 3-phosphate) by esterifying an acyl-group to the sn-2 position of the glycerol backbone. PA is then transferred to the inner mitochondrial membrane to continue cardiolipin synthesis. Fourth, magnesium-dependent phosphatidate cytidylyltransferase catalyzes the conversion of PA into CDP-diacylglycerol. Fifth, CDP-diacylglycerol--glycerol-3-phosphate 3-phosphatidyltransferase synthesizes phosphatidylglycerophosphate (PGP). Sixth, phosphatidylglycerophosphatase and protein-tyrosine phosphatase dephosphorylates PGP to form phosphatidylglycerol (PG). Last, cardiolipin synthase catalyzes the synthesis of cardiolipin by transferring a phosphatidyl group from a second CDP-diacylglycerol to PG. It requires a divalent metal cation cofactor.

References:
PMID 16678169, PMID 21173190, PMID 22409430, PMID 18238778, PMID 16460752, PMID 24549054, PMID 7772607, PMID 14702039, PMID 17974005